De Novo Triacylglycerol Biosynthesis TG(15:0/16:1(9Z)/20:1(11Z)) (SMP0088818, PW089837)

Organism: Rattus norvegicus
Category: Metabolic

Reactions and transport
1. NADH + Dihydroxyacetone phosphate + Hydrogen Ion => NAD + Glycerol 3-phosphate; catalysed by Glycerol-3-phosphate dehydrogenase [NAD(+)], cytoplasmic (Gpd1l)
2. Pentadecanoyl-CoA + Glycerol 3-phosphate => Coenzyme A + LPA(15:0/0:0); catalysed by Glycerol-3-phosphate acyltransferase 2, mitochondrial (Gpat2)
3. Transport: LPA(15:0/0:0) [Mitochondrial Outer Membrane] => LPA(15:0/0:0) [Endoplasmic Reticulum Membrane]
4. LPA(15:0/0:0) + Palmitoleyl-CoA => Coenzyme A + PA(15:0/16:1(9Z)); catalysed by 1-acylglycerol-3-phosphate O-acyltransferase 1
5. Water + PA(15:0/16:1(9Z)) => DG(15:0/16:1(9Z)/0:0) + Phosphate; catalysed by Lipin 2
6. Gondoyl-CoA + DG(15:0/16:1(9Z)/0:0) => Coenzyme A + TG(15:0/16:1(9Z)/20:1(11Z)); catalysed by Diacylglycerol O-acyltransferase (Dgat1)

Linked pathways
Glycolysis via Dihydroxyacetone phosphate

Proteins
Glycerol-3-phosphate dehydrogenase [NAD(+)] (Gpd1l, D3ZAP9); Glycerol-3-phosphate acyltransferase 2, mitochondrial (Gpat2, D3ZI76); 1-acylglycerol-3-phosphate O-acyltransferase 1; Lipin 2; Diacylglycerol O-acyltransferase 1 (Dgat1, Q9ERM3)

Metabolites
Coenzyme A; DG(15:0/16:1(9Z)/0:0); Dihydroxyacetone phosphate; Glycerol 3-phosphate; Gondoyl-CoA; Hydrogen Ion; LPA(15:0/0:0); NAD; NADH; PA(15:0/16:1(9Z)); Palmitoleyl-CoA; Pentadecanoyl-CoA; Phosphate; TG(15:0/16:1(9Z)/20:1(11Z)); Water

Description
A triglyceride (TG, triacylglycerol, TAG, or triacylglyceride) is an ester derived from glycerol and three fatty acids. Triglycerides are the main constituents of body fat in humans and other animals, as well as vegetable fat. They are also present in the blood to enable the bidirectional transference of adipose fat and blood glucose from the liver, and are a major component of human skin oils (Wikipedia). De novo biosynthesis of triglycerides is also known as the phosphatidic acid pathway, and it is mainly associated with the liver and adipose tissue. All membrane-localized enzymes are coloured dark green in the image. First, dihydroxyacetone phosphate (or glycerone phosphate) from glycolysis is used by the cytosolic enzyme glycerol-3-phosphate dehydrogenase [NAD(+)] to synthesize sn-glycerol 3-phosphate. Second, the mitochondrial outer membrane enzyme glycerol-3-phosphate acyltransferase esterifies an acyl-group to the sn-1 position of sn-glycerol 3-phosphate to form 1-acyl-sn-glycerol 3-phosphate (lysophosphatidic acid or LPA). The next three steps are localized to the endoplasmic reticulum membrane. The enzyme 1-acyl-sn-glycerol-3-phosphate acyltransferase converts LPA into phosphatidic acid (1,2-diacyl-sn-glycerol 3-phosphate) by esterifying an acyl-group to the sn-2 position of the glycerol backbone. Next, magnesium-dependent phosphatidate phosphatase catalyzes the conversion of phosphatidic acid into diacylglycerol. Last, the enzyme diacylglycerol O-acyltransferase synthesizes triacylglycerol from diacylglycerol and a fatty acyl-CoA.